One subsystem of 148942.549 (emmamglass/Bacterial_Pathogens_GENRE_Database), a genome-scale metabolic model of Streptococcus equi subsp. equi: 14 reactions and 15 genes.
The model file names no subsystems; reactions are grouped by the subsystem or pathway that their identifiers have in BiGG, VMH, KEGG or MetaCyc, so a group may be only a fragment of its pathway.
The model names genes by KEGG entries, such as lagg:B0E33_10030. These are probably homologs, not this organism's own genes.

1. 4-Guanidinobutanamide amidohydrolase, EC 3.5.1.4
   4-Guanidinobutanamide + H2O => 4-Guanidinobutanoate + NH3  (cytosol)
   Genes: lagg:B0E33_10030 or vei:Veis_0353 or sezo:SeseC_01512

2. HPROa, EC 1.5.1.2
   trans-4-Hydroxy-L-proline + NAD <=> 3-Hydroxy-L-1-pyrroline-5-carboxylate + NADH + 2 H+  (cytosol)
   Genes: seu:SEQ_2135 or fpla:A4U99_07255

3. L-hydroxyproline dehydrogenase (NADP), EC 1.5.1.2
   NADP + trans-4-Hydroxy-L-proline <=> NADPH + 2 H+ + 3-Hydroxy-L-1-pyrroline-5-carboxylate  (cytosol)
   Genes: seu:SEQ_2135 or fpla:A4U99_07255

4. Acetyl-Coa:Putrescine N-Acetyltransferase, EC 2.3.1.57
   Putrescine + Acetyl-CoA => N-Acetylputrescine + CoA + H+  (cytosol)
   Genes: lan:Lacal_0008 or hdl:HALDL1_16270

5. L-erythro-4-Hydroxyglutamate:2-oxoglutarate aminotransferase, EC 2.6.1.1, 2.6.1.23
   (2S,4R)-2-amino-4-hydroxypentanedioate + 2-Oxoglutarate <=> (2R)-2-hydroxy-4-oxopentanedioate + L-Glutamate  (cytosol)
   Genes: barb:AOA66_0838

6. ATP-L-glutamate 5-phosphotransferase, EC 2.7.2.11
   ATP + L-Glutamate <=> ADP + L-Glutamyl 5-phosphate  (cytosol)
   Genes: sez:Sez_1591

7. Glutamate-5-Semialdehyde Dehydrogenase, Glyoxysome, EC 1.2.1.41
   L-Glutamyl 5-phosphate + NADPH + H+ => L-Glutamate5-semialdehyde + NADP + Phosphate  (cytosol)
   Genes: sequ:Q426_00905

8. L-Ornithine Ammonia-Lyase (Cyclizing; L-Proline-Forming), EC 4.3.1.12
   Ornithine => L-Proline + NH3  (cytosol)
   Genes: car:cauri_1343

9. 1-pyrroline-5-carboxylate reductase, EC 1.5.1.2
   NADP + L-Proline <=> 1-Pyrroline-5-carboxylate + NADPH + 2 H+  (cytosol)
   Genes: seu:SEQ_2135 or fpla:A4U99_07255

10. 1-pyrroline-5-carboxylate reductase, EC 1.5.1.2
   NAD + L-Proline <=> NADH + 2 H+ + 1-Pyrroline-5-carboxylate  (cytosol)
   Genes: seu:SEQ_2135 or fpla:A4U99_07255

11. ARGININE-DEIMINASE-RXN, EC 3.5.3.6
   L-Arginine + H2O => Citrulline + NH3  (cytosol)
   Genes: sezo:SeseC_00690

12. Urea-1-carboxylate amidohydrolase, EC 3.5.1.54
   Allophanate + H2O + 3 H+ => 2 CO2 + 2 NH3  (cytosol)
   Genes: ndp:E2C04_14660

13. Carbamoyl-phosphate:L-ornithine carbamoyltransferase, EC 2.1.3.3
   Ornithine + Carbamoylphosphate => Phosphate + H+ + Citrulline  (cytosol)
   Genes: sez:Sez_0570

14. Creatinine amidohydrolase, EC 3.5.2.10
   Creatinine + H2O <=> Creatine  (cytosol)
   Genes: crs:FQB35_12790

Genes: lagg:B0E33_10030, vei:Veis_0353, sezo:SeseC_01512, seu:SEQ_2135, fpla:A4U99_07255, sequ:Q426_00905, lan:Lacal_0008, hdl:HALDL1_16270, barb:AOA66_0838, car:cauri_1343, sez:Sez_1591, sezo:SeseC_00690, ndp:E2C04_14660, sez:Sez_0570, crs:FQB35_12790

Subsystem: Arginine and proline metabolism